NAD Metabolism in Coprobacter fastidiosus NSB1
Subsystem of EMBL GEMs Coprobacter fastidiosus NSB1, a genome-scale metabolic model of Coprobacter fastidiosus NSB1. It holds 6 reactions and 5 genes.
The model file names no subsystems; reactions are grouped by the subsystem or pathway that their identifiers have in BiGG, VMH, KEGG or MetaCyc, so a group may be only a fragment of its pathway.

1. Nicotinate-mononucleotide adenylyltransferase (NADS2), EC 6.3.5.1
   ATP + Deamino-NAD+ + L-Glutamine + H2O -> AMP + L-Glutamate + H+ + NAD+ + Diphosphate  (cytosol)
   Genes: WP_022600618.1

2. Nicotinamide ribonucleotide phosphohydrolase (NMNHYD), EC 3.1.3.5
   H2O + NMN -> Phosphate + N Ribosylnicotinamide C11H15N2O5  (cytosol)
   Genes: WP_022601165.1 or AC0UMU_RS08310 [WP_022602980_1] or WP_031258939.1

3. Purine nucleoside phosphorylase (PNP), EC 2.4.2.1
   Phosphate + N Ribosylnicotinamide C11H15N2O5 <-> H+ + Nicotinamide + Alpha-D-Ribose 1-phosphate  (cytosol)
   Genes: WP_022601312.1

4. Nucleotide phosphatase (NP1), EC 2.4.2.1
   H+ + Nicotinate + Alpha-D-Ribose 1-phosphate -> Phosphate + Nicotinate D-ribonucleoside  (cytosol)
   Genes: WP_022601312.1

5. Nicotinate D-ribonucleotide synthase (ATP) (NICRNS), EC 2.7.1.173
   ATP + Nicotinate D-ribonucleoside -> ADP + H+ + Nicotinate D-ribonucleotide  (cytosol)
   Genes: AC0UMU_RS08310 [WP_022602980_1] or WP_031258939.1

6. 5'-nucleotidase (NT5C), EC 3.1.3.5
   H2O + Nicotinate D-ribonucleotide -> Phosphate + Nicotinate D-ribonucleoside  (cytosol)
   Genes: WP_022601165.1

Genes: WP_022600618.1, AC0UMU_RS08310, WP_031258939.1, WP_022601165.1, WP_022601312.1